Rectum.out.p_ctg.gfa.seq.fa.len.circular.fa.179 (ParkinsonLab/ChickenGIT_modeling): octane oxidation
Organism: an organism or community that the file does not name
58 reactions and 1 gene.

reaction | equation | compartment | EC | gene rule | PMID
2,5-dioxopentanoate:NADP+ 5-oxidoreductase | H2O + NADP + 2,5-Dioxopentanoate ⇌ 2 H+ + NADPH + 2-Oxoglutarate | cytosol | 1.2.1.3, 1.1.1.70 | Rectum_out_p_ctg_gfa_seq_fa_len_circular_849778_852357 | -
Acetaldehyde:NAD+ oxidoreductase | H2O + NAD + Acetaldehyde → 2 H+ + NADH + Acetate | cytosol | 1.2.1.3, 1.1.1.70 | Rectum_out_p_ctg_gfa_seq_fa_len_circular_849778_852357 | -
3-aminopropanal:NAD+ oxidoreductase | 2 H+ + NADH + beta-Alanine ⇌ H2O + NAD + 3-Aminopropanal | cytosol | 1.2.1.3, 1.1.1.70 | Rectum_out_p_ctg_gfa_seq_fa_len_circular_849778_852357 | -
Butanoate:CoA ligase (AMP-forming) | ATP + CoA + Butyrate → PPi + H+ + AMP + Butyryl-CoA | cytosol | 6.2.1.3 | - | -
Palmitate:CoA ligase (AMP-forming) | ATP + CoA + Palmitate → PPi + H+ + AMP + Palmitoyl-CoA | cytosol | 6.2.1.3 | - | -
D-Glyceraldehyde:NAD+ oxidoreductase | H2O + NAD + D-Glyceraldehyde → 2 H+ + NADH + Glycerate | cytosol | 1.2.1.3, 1.1.1.70 | Rectum_out_p_ctg_gfa_seq_fa_len_circular_849778_852357 | -
4-Aminobutyraldehyde:NAD+ oxidoreductase | H2O + NADP + 4-Aminobutanal → 2 H+ + NADPH + GABA | cytosol | 1.2.1.3, 1.1.1.70 | Rectum_out_p_ctg_gfa_seq_fa_len_circular_849778_852357 | -
4-aminobutanal:NAD+ 1-oxidoreductase | H2O + NAD + 4-Aminobutanal → 2 H+ + NADH + GABA | cytosol | 1.2.1.3, 1.1.1.70 | Rectum_out_p_ctg_gfa_seq_fa_len_circular_849778_852357 | -
Indole-3-acetaldehyde:NAD+ oxidoreductase | H2O + NAD + Indoleacetaldehyde ⇌ 2 H+ + NADH + Indoleacetate | cytosol | 1.2.1.3, 1.1.1.70 | Rectum_out_p_ctg_gfa_seq_fa_len_circular_849778_852357 | -
2-Propyn-1-al:NAD+ oxidoreductase | H2O + NAD + 2-Propyn-1-al ⇌ 2 H+ + NADH + Propynoate | cytosol | 1.2.1.3, 1.1.1.70 | Rectum_out_p_ctg_gfa_seq_fa_len_circular_849778_852357 | -
D-Glucuronolactone:NAD+ oxidoreductase | 2 H2O + NAD + Glucurone → 3 H+ + NADH + D-Glucarate | cytosol | 1.2.1.3, 1.1.1.70 | Rectum_out_p_ctg_gfa_seq_fa_len_circular_849778_852357 | -
4-Trimethylammoniobutanal:NAD+ 1-oxidoreductase | H2O + NAD + 4-Trimethylammoniobutanal ⇌ 2 H+ + NADH + gamma-butyrobetaine | cytosol | 1.2.1.3, 1.1.1.70 | Rectum_out_p_ctg_gfa_seq_fa_len_circular_849778_852357 | -
3,4-Dihydroxyphenylacetaldehyde:NAD+ oxidoreductase | H2O + NAD + Protocatechuatealdehyde ⇌ 2 H+ + NADH + Homoprotocatechuate | cytosol | 1.2.1.3, 1.1.1.70 | Rectum_out_p_ctg_gfa_seq_fa_len_circular_849778_852357 | -
(S)-Methylmalonate semialdehyde:NAD+ oxidoreductase | H2O + NAD + 3-Oxo-2-methylpropanoate ⇌ 2 H+ + NADH + Methylmalonate | cytosol | 1.2.1.3, 1.1.1.70 | Rectum_out_p_ctg_gfa_seq_fa_len_circular_849778_852357 | -
Imidazole acetaldehyde:NAD+ oxidoreductase | H2O + NAD + Imidazole acetaldehyde ⇌ 2 H+ + NADH + 4-Imidazoleacetate | cytosol | 1.2.1.3, 1.1.1.70 | Rectum_out_p_ctg_gfa_seq_fa_len_circular_849778_852357 | -
3alpha,7alpha-Dihydroxy-5beta-cholestan-26-al:NAD+ oxidoreductase | H2O + NAD + 3alpha,7alpha-Dihydroxy-5beta-cholestan-26-al ⇌ 2 H+ + NADH + 3alpha,7alpha-Dihydroxy-5beta-cholestanate | cytosol | 1.2.1.3, 1.1.1.70 | Rectum_out_p_ctg_gfa_seq_fa_len_circular_849778_852357 | -
3,4-Dihydroxymandelaldehyde:NAD+ oxidoreductase | H2O + NAD + 3,4-Dihydroxymandelaldehyde ⇌ 2 H+ + NADH + Dihydroxymandelic acid | cytosol | 1.2.1.3, 1.1.1.70 | Rectum_out_p_ctg_gfa_seq_fa_len_circular_849778_852357 | -
3-Methoxy-4-hydroxyphenylglycolaldehyde:NAD+ oxidoreductase | H2O + NAD + 3-Methoxy-4-hydroxyphenylglycolaldehyde ⇌ 2 H+ + NADH + Vanillylmandelic acid | cytosol | 1.2.1.3, 1.1.1.70 | Rectum_out_p_ctg_gfa_seq_fa_len_circular_849778_852357 | -
5-Hydroxyindoleacetaldehyde:NAD+ oxidoreductase | H2O + NAD + 5-Hydroxyindoleacetaldehyde ⇌ 2 H+ + NADH + 5-Hydroxyindoleacetate | cytosol | 1.2.1.3, 1.1.1.70 | Rectum_out_p_ctg_gfa_seq_fa_len_circular_849778_852357 | -
N4-Acetylaminobutanal:NAD+ oxidoreductase | H2O + NAD + N4-Acetylaminobutanal ⇌ 2 H+ + NADH + 4-Acetamidobutanoate | cytosol | 1.2.1.3, 1.1.1.70 | Rectum_out_p_ctg_gfa_seq_fa_len_circular_849778_852357 | -
Chloroacetaldehyde:NAD+ oxidoreductase | H2O + NAD + 2-Chloroethanal ⇌ 2 H+ + NADH + Chloroacetic acid | cytosol | 1.2.1.3, 1.1.1.70 | Rectum_out_p_ctg_gfa_seq_fa_len_circular_849778_852357 | -
Aldehyde:NAD+ oxidoreductase | H2O + NAD + Perillaldehyde ⇌ 2 H+ + NADH + Perillic acid | cytosol | 1.2.1.3, 1.1.1.70 | Rectum_out_p_ctg_gfa_seq_fa_len_circular_849778_852357 | -
FACOAL140(ISO) | ATP + CoA + fa1 → PPi + AMP + fa1coa | cytosol | 6.2.1.3 | - | -
FACOAL150(anteiso) | ATP + CoA + fa4 → PPi + AMP + fa4coa | cytosol | 6.2.1.3 | - | -
FACOAL150(ISO) | ATP + CoA + fa3 → PPi + AMP + fa3coa | cytosol | 6.2.1.3 | - | -
FACOAL160(ISO) | ATP + CoA + fa6 → PPi + AMP + fa6coa | cytosol | 6.2.1.3 | - | -
FACOAL170(anteiso) | ATP + CoA + fa12 → PPi + AMP + fa12coa | cytosol | 6.2.1.3 | - | -
FACOAL170(ISO) | ATP + CoA + fa11 → PPi + AMP + fa11coa | cytosol | 6.2.1.3 | - | -
acyl-coenzyme A ligase | ATP + CoA + Myristic acid → PPi + H+ + AMP + Myristoyl-CoA | cytosol | 6.2.1.3 | - | -
fatty-acid-CoA ligase (decanoate transport via vectoral Co-A coupling) | ATP [cytosol] + CoA [cytosol] + H+ [extracellular space] + Decanoate [extracellular space] → PPi [cytosol] + 2 H+ [cytosol] + AMP [cytosol] + Decanoyl-CoA [cytosol] | several | 6.2.1.3 | - | -
fatty-acid-CoA ligase (dodecanoate transport via vectoral Co-A coupling) | ATP [cytosol] + CoA [cytosol] + H+ [extracellular space] + ddca [extracellular space] → PPi [cytosol] + 2 H+ [cytosol] + AMP [cytosol] + Lauroyl-CoA [cytosol] | several | 6.2.1.3 | - | -
fatty-acid-CoA ligase (tetradecanoate transport via vectoral Co-A coupling) | ATP [cytosol] + CoA [cytosol] + H+ [extracellular space] + Myristic acid [extracellular space] → PPi [cytosol] + 2 H+ [cytosol] + AMP [cytosol] + Myristoyl-CoA [cytosol] | several | 6.2.1.3 | - | -
fatty-acid-CoA ligase (tetradecenoate transport via vectoral Co-A coupling) | ATP [cytosol] + CoA [cytosol] + H+ [extracellular space] + tetradecenoate [extracellular space] → PPi [cytosol] + H+ [cytosol] + AMP [cytosol] + Tetradecenoyl-CoA [cytosol] | several | 6.2.1.3 | - | -
fatty-acid-CoA ligase (hexadecanoate transport via vectoral Co-A coupling) | ATP [cytosol] + CoA [cytosol] + H+ [extracellular space] + Palmitate [extracellular space] → PPi [cytosol] + 2 H+ [cytosol] + AMP [cytosol] + Palmitoyl-CoA [cytosol] | several | 6.2.1.3 | - | -
fatty-acid-CoA ligase (hexadecenoate transport via vectoral Co-A coupling) | ATP [cytosol] + CoA [cytosol] + H+ [extracellular space] + hexadecenoate [extracellular space] → PPi [cytosol] + H+ [cytosol] + AMP [cytosol] + Hexadecenoyl-CoA [cytosol] | several | 6.2.1.3 | - | -
fatty-acid-CoA ligase (octadecanoate transport via vectoral Co-A coupling) | ATP [cytosol] + CoA [cytosol] + H+ [extracellular space] + ocdca [extracellular space] → PPi [cytosol] + 2 H+ [cytosol] + AMP [cytosol] + strcoa [cytosol] | several | 6.2.1.3 | - | -
fatty-acid-CoA ligase (octadecenoate transport via vectoral Co-A coupling) | ATP [cytosol] + CoA [cytosol] + H+ [extracellular space] + octadecenoate [extracellular space] → PPi [cytosol] + H+ [cytosol] + AMP [cytosol] + Octadecenoyl-CoA [cytosol] | several | 6.2.1.3 | - | -
fatty-acid-CoA ligase (hexanoate transport via vectoral Co-A coupling) | ATP [cytosol] + CoA [cytosol] + H+ [extracellular space] + Hexanoate [extracellular space] → PPi [cytosol] + 2 H+ [cytosol] + AMP [cytosol] + Hexanoyl-CoA [cytosol] | several | 6.2.1.3 | - | -
fatty-acid-CoA ligase (octanoate transport via vectoral Co-A coupling) | ATP [cytosol] + CoA [cytosol] + H+ [extracellular space] + octanoate [extracellular space] → PPi [cytosol] + 2 H+ [cytosol] + AMP [cytosol] + Octanoyl-CoA [cytosol] | several | 6.2.1.3 | - | -
fatty-acid--CoA ligase (octadecynoate) | ATP + CoA + octadecynoate → PPi + AMP + Octadecynoyl-CoA | cytosol | 6.2.1.3 | - | -
acyl-coenzyme A ligase | ATP + CoA + ocdca → PPi + H+ + AMP + strcoa | cytosol | 6.2.1.3 | - | -
acyl-coenzyme A ligase | ATP + CoA + ddca → PPi + H+ + AMP + Lauroyl-CoA | cytosol | 6.2.1.3 | - | -
fatty-acid--CoA ligase (decanoate), peroxisomal | ATP + CoA + Decanoate → PPi + H+ + AMP + Decanoyl-CoA | cytosol | 6.2.1.3 | - | -
1-octanal dehydrogenase (NAD+) | H2O + NAD + octanal ⇌ 2 H+ + NADH + octanoate | cytosol | 1.2.1.3, 1.1.1.70 | Rectum_out_p_ctg_gfa_seq_fa_len_circular_849778_852357 | -
octanoyl-CoA ligase | ATP + CoA + octanoate → PPi + H+ + AMP + Octanoyl-CoA | cytosol | 6.2.1.3 | - | -
fatty aldehyde dehydrogenase | H2O + NAD + 1-Octanal ⇌ 2 H+ + NADH + octanoate | cytosol | 1.2.1.3, 1.1.1.70 | Rectum_out_p_ctg_gfa_seq_fa_len_circular_849778_852357 | -
fatty-acid--CoA ligase (Iso-C16:1) | ATP + CoA + Fatty acid (Iso-C16:1) ⇌ PPi + H+ + AMP + Iso-C16:1 CoA | cytosol | 6.2.1.3 | - | -
fatty-acid--CoA ligase (anteiso-C17:1) | ATP + CoA + Fatty acid (Anteiso-C17:1) ⇌ PPi + H+ + AMP + Anteiso-C17:1 CoA | cytosol | 6.2.1.3 | - | -
fatty-acid--CoA ligase (Iso-C17:1) | ATP + CoA + Fatty acid (Iso-C17:1) ⇌ PPi + H+ + AMP + Iso-C17:1 CoA | cytosol | 6.2.1.3 | - | -
fatty-acid--CoA ligase (Iso-C14:0) | ATP + CoA + fa1 → PPi + AMP + Iso-C14:0 CoA | cytosol | 6.2.1.3 | - | -
fatty-acid--CoA ligase (anteiso-C15:0) | ATP + CoA + fa4 → PPi + AMP + Anteiso-C15:0 CoA | cytosol | 6.2.1.3 | - | -
fatty-acid--CoA ligase (Iso-C15:0) | ATP + CoA + fa3 → PPi + AMP + Iso-C15:0 CoA | cytosol | 6.2.1.3 | - | -
fatty-acid--CoA ligase (Iso-C16:0) | ATP + CoA + fa6 → PPi + AMP + Iso-C16:0 CoA | cytosol | 6.2.1.3 | - | -
fatty-acid--CoA ligase (Iso-C17:0) | ATP + CoA + fa11 → PPi + AMP + Iso-C17:0 CoA | cytosol | 6.2.1.3 | - | -
acyl coa transferase (c18:1(c9)) | ATP + CoA + Oleate → PPi + H+ + AMP + cis-octadec-9-enoyl-coa | cytosol | 6.2.1.3 | - | -
aldehyde dehydrogenase, putative / antiquitin, putative | H2O + Acetaldehyde + NADP → 2 H+ + Acetate + NADPH | cytosol | 1.2.1.3, 1.1.1.70 | Rectum_out_p_ctg_gfa_seq_fa_len_circular_849778_852357 | -
3-Butyn-1-al:NAD+ oxidoreductase | H2O + NAD + 3-Butyn-1-al ⇌ 2 H+ + NADH + 3-Butynoate | cytosol | 1.2.1.3, 1.1.1.70 | Rectum_out_p_ctg_gfa_seq_fa_len_circular_849778_852357 | -
ALDEHYDE DEHYDROGENASE | H2O + NAD + 2-Oxopropanal → 2 H+ + Pyruvate + NADH | cytosol | 1.2.1.3, 1.1.1.70 | Rectum_out_p_ctg_gfa_seq_fa_len_circular_849778_852357 | -